Cardiolipin Biosynthesis CL(22:5(4Z,7Z,10Z,13Z,16Z)/16:1(9Z)/14:0/22:5(4Z,7Z,10Z,13Z,16Z)) (SMP0689613)

Organism: Rattus norvegicus
Category: Metabolite Pathway / Metabolic

Description
Cardiolipin (CL) is an important component of the inner mitochondrial membrane where it constitutes about 20% of the total lipid composition. It is essential for the optimal function of numerous enzymes that are involved in mitochondrial energy metabolism (Wikipedia). Cardiolipin biosynthesis occurs mainly in the mitochondria, but there also exists an alternative synthesis route for CDP-diacylglycerol that takes place in the endoplasmic reticulum. This second route may supplement this pathway. All membrane-localized enzymes are coloured dark green in the image. First, dihydroxyacetone phosphate (or glycerone phosphate) from glycolysis is used by the cytosolic enzyme glycerol-3-phosphate dehydrogenase [NAD(+)] to synthesize sn-glycerol 3-phosphate. Second, the mitochondrial outer membrane enzyme glycerol-3-phosphate acyltransferase esterifies an acyl-group to the sn-1 position of sn-glycerol 3-phosphate to form 1-acyl-sn-glycerol 3-phosphate (lysophosphatidic acid or LPA). Third, the enzyme 1-acyl-sn-glycerol-3-phosphate acyltransferase converts LPA into phosphatidic acid (PA or 1,2-diacyl-sn-glycerol 3-phosphate) by esterifying an acyl-group to the sn-2 position of the glycerol backbone. PA is then transferred to the inner mitochondrial membrane to continue cardiolipin synthesis. Fourth, magnesium-dependent phosphatidate cytidylyltransferase catalyzes the conversion of PA into CDP-diacylglycerol. Fifth, CDP-diacylglycerol--glycerol-3-phosphate 3-phosphatidyltransferase synthesizes phosphatidylglycerophosphate (PGP). Sixth, phosphatidylglycerophosphatase and protein-tyrosine phosphatase dephosphorylates PGP to form phosphatidylglycerol (PG). Last, cardiolipin synthase catalyzes the synthesis of cardiolipin by transferring a phosphatidyl group from a second CDP-diacylglycerol to PG. It requires a divalent metal cation cofactor.

References
PMID 15057822, PMID 22673903, PMID 15489334, PMID 15632090